Sulfur metabolism in Bacillus licheniformis ATCC 14580
Subsystem of AGORA 1.03 Bacillus licheniformis ATCC 14580, a genome-scale metabolic model of Bacillus licheniformis ATCC 14580. It holds 6 reactions and 15 genes.

1. Adenosine phosphosulfate reductase (Menaquinol)
   Menaquinol 8 + Phosphoadenosine phosphosulfate -> 2 H+ + Menaquinone 8 + adenosine 3,5-bismonophosphate(4-) + Sulfite  (cytosol)
   Genes: 279010.5.peg.1720 or 279010.5.peg.2849

2. Thiosulfate thiol sulfurtransferase
   2 Reduced glutathione + thiosulfate(2-) <-> Oxidized glutathione + Hydrogen sulfide + Sulfite  (cytosol)
   Genes: g.649.peg.2177 or g.649.peg.2694 or g.649.peg.2455 or g.649.peg.2597

3. Sulfate adenyltransferase, EC 2.7.7.4
   ATP + GTP + H2O + sulfate -> 5-adenylyl sulfate(2-) + GDP + phosphate + Diphosphate  (cytosol)
   Genes: 279010.5.peg.1722

4. FMN-dependent monooxygenase taurine
   Reduced FMN + O2 + Taurine -> Aminoacetaldehyde + FMN + H2O + H+ + Sulfite  (cytosol)
   Genes: g.649.peg.4042

5. AMP,sulfite:thioredoxin-disulfide oxidoreductase(adenosine-5-phosphosulfate-forming)
   H2O + Phosphoadenosine phosphosulfate + Reduced thioredoxin -> AMP + 2 H+ + phosphate + Sulfite + Oxidized thioredoxin  (cytosol)
   Genes: (g.649.peg.1359 or g.649.peg.465) and (g.649.peg.465 or g.649.peg.1359)

6. Thioredoxin reductase (EC 1.8.1.9)
   H+ + NADPH + Oxidized thioredoxin <-> NADP+ + Reduced thioredoxin  (cytosol)
   Genes: g.649.peg.1885 or g.649.peg.2999 or g.649.peg.2150 or g.649.peg.1580 or g.649.peg.3410

Genes: 279010.5.peg.1720, 279010.5.peg.2849, g.649.peg.1359, g.649.peg.465, 279010.5.peg.1722, g.649.peg.4042, g.649.peg.1885, g.649.peg.2999, g.649.peg.2150, g.649.peg.1580, g.649.peg.3410, g.649.peg.2177, g.649.peg.2694, g.649.peg.2455, g.649.peg.2597